modelKMX_hLF (edkerk/pcSecYeastSpecies): Reactions with no subsystem (part 23 of 113)
Organism: an organism or community that the file does not name
17128 reactions and 738 genes.

- KLMA_20586_misf => KLMA_20586_misf2 in the endoplasmic reticulum. KLMA_20586_cycle_accumulation, no gene assigned.
- KLMA_20586[Golgi] => KLMA 20586 mature[Golgi] in the Golgi. KLMA_20586 Mature, no gene assigned.
- KLMA_20587_misf => KLMA_20587_misf_G1 in the endoplasmic reticulum. KLMA_20587_ERAD2B, no gene assigned.
- KLMA_20587_misf_G1 => KLMA_20587_misf_G2 in the endoplasmic reticulum. KLMA_20587_ER no real function3, no gene assigned.
- KLMA_20587_misf_G2 => KLMA_20587_misf_G3 in the endoplasmic reticulum. KLMA_20587_ER no real function4, no gene assigned.
- KLMA_20587_misf_G3 => KLMA_20587_misf_G4 in the endoplasmic reticulum. KLMA 20587 GPImisfoldII, no gene assigned.
- KLMA_20587_misf_G4 => KLMA_20587_misf_G5 in the endoplasmic reticulum. KLMA_20587_Survaliancecplx formation of misfoled protein_Yos9p_Hrd3p_Hrd1p_Usa1p_Der1p, no gene assigned.
- KLMA 20587 misf G6 => KLMA 20587 misfolding in the cytoplasm. KLMA 20587 ERAD sec Dsk2p Rad23p Uba1p complex, no gene assigned.
- KLMA 20587 misfolding => KLMA 20587 subunit in the cytoplasm. KLMA_20587_degradation_misfolding_c, no gene assigned.
- 351 ATP + 351 H2O + KLMA 20587 subunit => 351 H+ + 351 ADP + 351 phosphate + 27 L-glycine + 18 L-serine + 8 L-glutamate + 6 L-glutamine + 9 L-aspartate + 18 L-alanine + 16 L-asparagine + 6 L-arginine + 22 L-threonine + 7 L-cysteine + 4 L-tryptophan + 9 L-methionine + 30 L-leucine + 15 L-valine + 12 L-isoleucine + 7 L-lysine + 13 L-proline + 7 L-histidine + 26 L-phenylalanine + 11 L-tyrosine in the cytoplasm. r_KLMA_20587_subunit_degradation, no gene assigned.
- KLMA_20587_misf => KLMA_20587_misf2 in the endoplasmic reticulum. KLMA_20587_cycle_accumulation, no gene assigned.
- KLMA_20587[Golgi] => KLMA 20587 mature[Golgi] in the Golgi. KLMA_20587 Mature, no gene assigned.
- KLMA_20592_misf => KLMA_20592_misf_G1 in the endoplasmic reticulum. KLMA_20592_ERAD2B, no gene assigned.
- KLMA_20592_misf_G1 => KLMA_20592_misf_G2 in the endoplasmic reticulum. KLMA_20592_ER no real function3, no gene assigned.
- KLMA_20592_misf_G2 => KLMA_20592_misf_G3 in the endoplasmic reticulum. KLMA_20592_ER no real function4, no gene assigned.
- KLMA_20592_misf_G3 => KLMA_20592_misf_G4 in the endoplasmic reticulum. KLMA 20592 GPImisfoldII, no gene assigned.
- KLMA_20592_misf_G4 => KLMA_20592_misf_G5 in the endoplasmic reticulum. KLMA_20592_Survaliancecplx formation of misfoled protein_Yos9p_Hrd3p_Hrd1p_Usa1p_Der1p, no gene assigned.
- KLMA 20592 misf G6 => KLMA 20592 misfolding in the cytoplasm. KLMA 20592 ERAD sec Dsk2p Rad23p Uba1p complex, no gene assigned.
- KLMA 20592 misfolding => KLMA 20592 subunit in the cytoplasm. KLMA_20592_degradation_misfolding_c, no gene assigned.
- 455 ATP + 455 H2O + KLMA 20592 subunit => 455 H+ + 455 ADP + 455 phosphate + 22 L-glycine + 27 L-serine + 18 L-glutamate + 10 L-glutamine + 6 L-aspartate + 30 L-alanine + 18 L-asparagine + 7 L-arginine + 30 L-threonine + L-cysteine + 7 L-tryptophan + 13 L-methionine + 39 L-leucine + 24 L-valine + 25 L-isoleucine + 34 L-lysine + 10 L-proline + 5 L-histidine + 10 L-phenylalanine + 15 L-tyrosine in the cytoplasm. r_KLMA_20592_subunit_degradation, no gene assigned.
- KLMA_20592_misf => KLMA_20592_misf2 in the endoplasmic reticulum. KLMA_20592_cycle_accumulation, no gene assigned.
- KLMA_20592[Golgi] => KLMA 20592 mature[Golgi] in the Golgi. KLMA_20592 Mature, no gene assigned.
- KLMA_20600_M9_misf => KLMA_20600_M9_misf_G1 in the endoplasmic reticulum. KLMA 20600 M9 ERAD2B, no gene assigned.
- KLMA_20600_M9_misf_G3 => KLMA_20600_M9_misf_G4 in the endoplasmic reticulum. KLMA 20600 M9 GPImisfoldII, no gene assigned.
- KLMA_20600_M9_misf_G4 => KLMA_20600_M9_misf_G5 in the endoplasmic reticulum. KLMA 20600 M9 sec Cue1p Ubc6p Ubc7p Hrd1p Hrd3p Der1p complex, no gene assigned.
- KLMA_20600_M9_misf_G4 => KLMA_20600_M9_misf_G5 in the endoplasmic reticulum. KLMA 20600 M9 ERADM2 sec Cue1p Ubc6p Ubc7p Doa10p complex, no gene assigned.
- KLMA 20600 misfolding => KLMA 20600 subunit in the cytoplasm. KLMA_20600_degradation_misfolding_c, no gene assigned.
- 678 ATP + 678 H2O + KLMA 20600 subunit => 678 H+ + 678 ADP + 678 phosphate + 28 L-glycine + 34 L-serine + 33 L-glutamate + 13 L-glutamine + 27 L-aspartate + 26 L-alanine + 26 L-asparagine + 31 L-arginine + 32 L-threonine + 11 L-cysteine + 13 L-tryptophan + 17 L-methionine + 46 L-leucine + 34 L-valine + 43 L-isoleucine + 31 L-lysine + 26 L-proline + 13 L-histidine + 22 L-phenylalanine + 17 L-tyrosine in the cytoplasm. r_KLMA_20600_subunit_degradation, no gene assigned.
- KLMA_20600_M9_misf => KLMA_20600_M9_misf2 in the endoplasmic reticulum. KLMA 20600 M9 cycle accumulation, no gene assigned.
- 2 GDP-alpha-D-mannose[Golgi] + KLMA 20600 M8[Golgi] => 2 GDP[Golgi] + KLMA 20600 M8 GNG G1[Golgi] in the Golgi. KLMA 20600 M8 GLNG Golgi N linked glycosylation I sec Och1p complex, no gene assigned.
- 2 GDP-alpha-D-mannose[Golgi] + KLMA 20600 M8 GNG G1[Golgi] => 2 GDP[Golgi] + KLMA 20600 M8 GNG G2[Golgi] in the Golgi. KLMA 20600 M8 GLNG Golgi N linked glycosylation II sec MPOLI complex, no gene assigned.
- 15.6 GDP-alpha-D-mannose[Golgi] + KLMA 20600 M8 GNG G2[Golgi] => 15.6 GDP[Golgi] + KLMA 20600 M8 GNG G3[Golgi] in the Golgi. KLMA 20600 M8 GLNG Golgi N linked glycosylation III sec MPoLII complex, no gene assigned.
- 2 GDP-alpha-D-mannose[Golgi] + KLMA 20600 M8 GNG G3[Golgi] => 2 GDP[Golgi] + KLMA 20600 M8 GNG G4[Golgi] in the Golgi. KLMA 20600 M8 GLNG Golgi N linked glycosylation II sec Mnn1p Mnn2p Mnn5p complex, no gene assigned.
- KLMA 20600 M8 GNG G4[Golgi] => KLMA 20600 M8 GNG G4 mature[Golgi] in the Golgi. KLMA_20600_M8_GNG_G4 Mature, no gene assigned.
- KLMA_20600_mature => KLMA_20600_folding in the endoplasmic reticulum. KLMA_20600_M8_GNG_G4_mature_GLER3_final demand, no gene assigned.
- KLMA_20608_peptide => KLMA_20608_folding in the mitochondrial membrane. KLMA_20608 folding into mm, no gene assigned.
- KLMA_20608_folding => KLMA_20608_misfolding in the mitochondrial membrane. KLMA_20608 Misfolding, no gene assigned.
- KLMA_20608_misfolding => KLMA_20608_subunit in the mitochondrial membrane. KLMA_20608 Misfolding, no gene assigned.
- KLMA_20612_OG_M1_M9_misf => KLMA_20612_OG_M1_M9_misf_G1 in the endoplasmic reticulum. KLMA 20612 OG M1 M9 ERAD2B, no gene assigned.
- KLMA_20612_OG_M1_M9_misf_G3 => KLMA_20612_OG_M1_M9_misf_G4 in the endoplasmic reticulum. KLMA 20612 OG M1 M9 GPImisfoldII, no gene assigned.
- KLMA_20612_OG_M1_M9_misf_G4 => KLMA_20612_OG_M1_M9_misf_G5 in the endoplasmic reticulum. KLMA_20612_OG_M1_M9_Survaliancecplx formation of misfoled protein_Yos9p_Hrd3p_Hrd1p_Usa1p_Der1p, no gene assigned.
- KLMA 20612 misfolding => KLMA 20612 subunit in the cytoplasm. KLMA_20612_degradation_misfolding_c, no gene assigned.
- 596 ATP + 596 H2O + KLMA 20612 subunit => 596 H+ + 596 ADP + 596 phosphate + 31 L-glycine + 38 L-serine + 30 L-glutamate + 8 L-glutamine + 33 L-aspartate + 25 L-alanine + 29 L-asparagine + 16 L-arginine + 22 L-threonine + 5 L-cysteine + 9 L-tryptophan + 17 L-methionine + 24 L-leucine + 24 L-valine + 24 L-isoleucine + 38 L-lysine + 24 L-proline + 12 L-histidine + 26 L-phenylalanine + 25 L-tyrosine in the cytoplasm. r_KLMA_20612_subunit_degradation, no gene assigned.
- KLMA_20612_OG_M1_M9_misf => KLMA_20612_OG_M1_M9_misf2 in the endoplasmic reticulum. KLMA 20612 OG M1 M9 cycle accumulation, no gene assigned.
- 2 GDP-alpha-D-mannose[Golgi] + KLMA 20612 OG M1 M8[Golgi] => 2 GDP[Golgi] + KLMA 20612 OG M1 M8 GNG G1[Golgi] in the Golgi. KLMA 20612 OG M1 M8 GLNG Golgi N linked glycosylation I sec Och1p complex, no gene assigned.
- 2 GDP-alpha-D-mannose[Golgi] + KLMA 20612 OG M1 M8 GNG G1[Golgi] => 2 GDP[Golgi] + KLMA 20612 OG M1 M8 GNG G2[Golgi] in the Golgi. KLMA 20612 OG M1 M8 GLNG Golgi N linked glycosylation II sec MPOLI complex, no gene assigned.
- 15.6 GDP-alpha-D-mannose[Golgi] + KLMA 20612 OG M1 M8 GNG G2[Golgi] => 15.6 GDP[Golgi] + KLMA 20612 OG M1 M8 GNG G3[Golgi] in the Golgi. KLMA 20612 OG M1 M8 GLNG Golgi N linked glycosylation III sec MPoLII complex, no gene assigned.
- 2 GDP-alpha-D-mannose[Golgi] + KLMA 20612 OG M1 M8 GNG G3[Golgi] => 2 GDP[Golgi] + KLMA 20612 OG M1 M8 GNG G4[Golgi] in the Golgi. KLMA 20612 OG M1 M8 GLNG Golgi N linked glycosylation II sec Mnn1p Mnn2p Mnn5p complex, no gene assigned.
- 3 GDP-alpha-D-mannose[Golgi] + KLMA 20612 OG M1 M8 GNG G4[Golgi] => 3 GDP[Golgi] + KLMA 20612 OG M1 M8 GNG G4 GOG G1[Golgi] in the Golgi. KLMA 20612 OG M1 M8 GNG G4 GLOG Golgi O linked manosylation I sec Kre2p ktr1p ktr3p complex, no gene assigned.
- 2 GDP-alpha-D-mannose[Golgi] + KLMA 20612 OG M1 M8 GNG G4 GOG G1[Golgi] => 2 GDP[Golgi] + KLMA 20612 OG M1 M8 GNG G4 GOG G2[Golgi] in the Golgi. KLMA 20612 OG M1 M8 GNG G4 GLOG Golgi O linked manosylation II sec Mnn1p complex, no gene assigned.
- KLMA 20612 OG M1 M8 GNG G4 GOG G2[Golgi] => KLMA 20612 OG M1 M8 GNG G4 GOG G2 mature[Golgi] in the Golgi. KLMA_20612_OG_M1_M8_GNG_G4_GOG_G2 Mature, no gene assigned.
- KLMA_20626_OG_M1_misf => KLMA_20626_OG_M1_misf_G1 in the endoplasmic reticulum. KLMA 20626 OG M1 ERAD2B, no gene assigned.
- KLMA_20626_OG_M1_misf_G1 => KLMA_20626_OG_M1_misf_G2 in the endoplasmic reticulum. KLMA_20626_OG_M1_ER no real function3, no gene assigned.
- KLMA_20626_OG_M1_misf_G2 => KLMA_20626_OG_M1_misf_G3 in the endoplasmic reticulum. KLMA_20626_OG_M1_ER no real function4, no gene assigned.
- KLMA_20626_OG_M1_misf_G3 => KLMA_20626_OG_M1_misf_G4 in the endoplasmic reticulum. KLMA 20626 OG M1 GPImisfoldII, no gene assigned.
- KLMA_20626_OG_M1_misf_G4 => KLMA_20626_OG_M1_misf_G5 in the endoplasmic reticulum. KLMA_20626_OG_M1_Survaliancecplx formation of misfoled protein_Yos9p_Hrd3p_Hrd1p_Usa1p_Der1p, no gene assigned.
- KLMA 20626 misfolding => KLMA 20626 subunit in the cytoplasm. KLMA_20626_degradation_misfolding_c, no gene assigned.
- 165 ATP + 165 H2O + KLMA 20626 subunit => 165 H+ + 165 ADP + 165 phosphate + 6 L-glycine + 8 L-serine + 8 L-glutamate + 7 L-glutamine + 7 L-aspartate + 9 L-alanine + 5 L-asparagine + 11 L-arginine + 3 L-threonine + L-tryptophan + 7 L-methionine + 16 L-leucine + L-valine + 11 L-isoleucine + 9 L-lysine + 7 L-proline + 4 L-histidine + 2 L-phenylalanine + 6 L-tyrosine in the cytoplasm. r_KLMA_20626_subunit_degradation, no gene assigned.
- KLMA_20626_OG_M1_misf => KLMA_20626_OG_M1_misf2 in the endoplasmic reticulum. KLMA 20626 OG M1 cycle accumulation, no gene assigned.
- 3 GDP-alpha-D-mannose[Golgi] + KLMA 20626 OG M1[Golgi] => 3 GDP[Golgi] + KLMA 20626 OG M1 GOG G1[Golgi] in the Golgi. KLMA 20626 OG M1 GLOG Golgi O linked manosylation I sec Kre2p ktr1p ktr3p complex, no gene assigned.
- 2 GDP-alpha-D-mannose[Golgi] + KLMA 20626 OG M1 GOG G1[Golgi] => 2 GDP[Golgi] + KLMA 20626 OG M1 GOG G2[Golgi] in the Golgi. KLMA 20626 OG M1 GLOG Golgi O linked manosylation II sec Mnn1p complex, no gene assigned.
- KLMA 20626 OG M1 GOG G2[Golgi] => KLMA 20626 OG M1 GOG G2 mature[Golgi] in the Golgi. KLMA_20626_OG_M1_GOG_G2 Mature, no gene assigned.
- KLMA_20638_misf => KLMA_20638_misf_G1 in the endoplasmic reticulum. KLMA_20638_ERAD2B, no gene assigned.
- KLMA_20638_misf_G1 => KLMA_20638_misf_G2 in the endoplasmic reticulum. KLMA_20638_ER no real function3, no gene assigned.
- KLMA_20638_misf_G2 => KLMA_20638_misf_G3 in the endoplasmic reticulum. KLMA_20638_ER no real function4, no gene assigned.
- KLMA_20638_misf_G3 => KLMA_20638_misf_G4 in the endoplasmic reticulum. KLMA 20638 GPImisfoldII, no gene assigned.
- KLMA_20638_misf_G4 => KLMA_20638_misf_G5 in the endoplasmic reticulum. KLMA_20638_Survaliancecplx formation of misfoled protein_Yos9p_Hrd3p_Hrd1p_Usa1p_Der1p, no gene assigned.
- KLMA 20638 misf G6 => KLMA 20638 misfolding in the cytoplasm. KLMA 20638 ERAD sec Dsk2p Rad23p Uba1p complex, no gene assigned.
- KLMA 20638 misfolding => KLMA 20638 subunit in the cytoplasm. KLMA_20638_degradation_misfolding_c, no gene assigned.
- 742 ATP + 742 H2O + KLMA 20638 subunit => 742 H+ + 742 ADP + 742 phosphate + 49 L-glycine + 48 L-serine + 30 L-glutamate + 10 L-glutamine + 15 L-aspartate + 46 L-alanine + 22 L-asparagine + 27 L-arginine + 34 L-threonine + 9 L-cysteine + 10 L-tryptophan + 17 L-methionine + 75 L-leucine + 39 L-valine + 36 L-isoleucine + 21 L-lysine + 20 L-proline + 9 L-histidine + 37 L-phenylalanine + 18 L-tyrosine in the cytoplasm. r_KLMA_20638_subunit_degradation, no gene assigned.
- KLMA_20638_misf => KLMA_20638_misf2 in the endoplasmic reticulum. KLMA_20638_cycle_accumulation, no gene assigned.
- KLMA_20638[Golgi] => KLMA 20638 mature[Golgi] in the Golgi. KLMA_20638 Mature, no gene assigned.
- KLMA_20644_M9_misf => KLMA_20644_M9_misf_G1 in the endoplasmic reticulum. KLMA 20644 M9 ERAD2B, no gene assigned.
- KLMA_20644_M9_misf_G3 => KLMA_20644_M9_misf_G4 in the endoplasmic reticulum. KLMA 20644 M9 GPImisfoldII, no gene assigned.
- KLMA_20644_M9_misf_G4 => KLMA_20644_M9_misf_G5 in the endoplasmic reticulum. KLMA_20644_M9_Survaliancecplx formation of misfoled protein_Yos9p_Hrd3p_Hrd1p_Usa1p_Der1p, no gene assigned.
- KLMA 20644 misfolding => KLMA 20644 subunit in the cytoplasm. KLMA_20644_degradation_misfolding_c, no gene assigned.
- 2009 ATP + 2009 H2O + KLMA 20644 subunit => 2009 H+ + 2009 ADP + 2009 phosphate + 73 L-glycine + 122 L-serine + 103 L-glutamate + 55 L-glutamine + 94 L-aspartate + 94 L-alanine + 93 L-asparagine + 74 L-arginine + 97 L-threonine + 20 L-cysteine + 20 L-tryptophan + 50 L-methionine + 154 L-leucine + 87 L-valine + 113 L-isoleucine + 105 L-lysine + 49 L-proline + 26 L-histidine + 61 L-phenylalanine + 57 L-tyrosine in the cytoplasm. r_KLMA_20644_subunit_degradation, no gene assigned.
- KLMA_20644_M9_misf => KLMA_20644_M9_misf2 in the endoplasmic reticulum. KLMA 20644 M9 cycle accumulation, no gene assigned.
- 8 GDP-alpha-D-mannose[Golgi] + KLMA 20644 M8[Golgi] => 8 GDP[Golgi] + KLMA 20644 M8 GNG G1[Golgi] in the Golgi. KLMA 20644 M8 GLNG Golgi N linked glycosylation I sec Och1p complex, no gene assigned.
- 8 GDP-alpha-D-mannose[Golgi] + KLMA 20644 M8 GNG G1[Golgi] => 8 GDP[Golgi] + KLMA 20644 M8 GNG G2[Golgi] in the Golgi. KLMA 20644 M8 GLNG Golgi N linked glycosylation II sec MPOLI complex, no gene assigned.
- 62.4 GDP-alpha-D-mannose[Golgi] + KLMA 20644 M8 GNG G2[Golgi] => 62.4 GDP[Golgi] + KLMA 20644 M8 GNG G3[Golgi] in the Golgi. KLMA 20644 M8 GLNG Golgi N linked glycosylation III sec MPoLII complex, no gene assigned.
- 8 GDP-alpha-D-mannose[Golgi] + KLMA 20644 M8 GNG G3[Golgi] => 8 GDP[Golgi] + KLMA 20644 M8 GNG G4[Golgi] in the Golgi. KLMA 20644 M8 GLNG Golgi N linked glycosylation II sec Mnn1p Mnn2p Mnn5p complex, no gene assigned.
- KLMA 20644 M8 GNG G4[Golgi] => KLMA 20644 M8 GNG G4 mature[Golgi] in the Golgi. KLMA_20644_M8_GNG_G4 Mature, no gene assigned.
- KLMA_20657_OG_M1_M9_misf => KLMA_20657_OG_M1_M9_misf_G1 in the endoplasmic reticulum. KLMA 20657 OG M1 M9 ERAD2B, no gene assigned.
- KLMA_20657_OG_M1_M9_misf_G3 => KLMA_20657_OG_M1_M9_misf_G4 in the endoplasmic reticulum. KLMA 20657 OG M1 M9 GPImisfoldII, no gene assigned.
- KLMA_20657_OG_M1_M9_misf_G4 => KLMA_20657_OG_M1_M9_misf_G5 in the endoplasmic reticulum. KLMA 20657 OG M1 M9 sec Cue1p Ubc6p Ubc7p Hrd1p Hrd3p Der1p complex, no gene assigned.
- KLMA_20657_OG_M1_M9_misf_G4 => KLMA_20657_OG_M1_M9_misf_G5 in the endoplasmic reticulum. KLMA 20657 OG M1 M9 ERADM2 sec Cue1p Ubc6p Ubc7p Doa10p complex, no gene assigned.
- KLMA 20657 misfolding => KLMA 20657 subunit in the cytoplasm. KLMA_20657_degradation_misfolding_c, no gene assigned.
- 1055 ATP + 1055 H2O + KLMA 20657 subunit => 1055 H+ + 1055 ADP + 1055 phosphate + 53 L-glycine + 62 L-serine + 45 L-glutamate + 20 L-glutamine + 42 L-aspartate + 67 L-alanine + 25 L-asparagine + 26 L-arginine + 40 L-threonine + 5 L-cysteine + 17 L-tryptophan + 11 L-methionine + 88 L-leucine + 50 L-valine + 55 L-isoleucine + 52 L-lysine + 37 L-proline + 29 L-histidine + 51 L-phenylalanine + 38 L-tyrosine in the cytoplasm. r_KLMA_20657_subunit_degradation, no gene assigned.
- KLMA_20657_OG_M1_M9_misf => KLMA_20657_OG_M1_M9_misf2 in the endoplasmic reticulum. KLMA 20657 OG M1 M9 cycle accumulation, no gene assigned.
- GDP-alpha-D-mannose[Golgi] + KLMA 20657 OG M1 M8[Golgi] => GDP[Golgi] + KLMA 20657 OG M1 M8 GNG G1[Golgi] in the Golgi. KLMA 20657 OG M1 M8 GLNG Golgi N linked glycosylation I sec Och1p complex, no gene assigned.
- GDP-alpha-D-mannose[Golgi] + KLMA 20657 OG M1 M8 GNG G1[Golgi] => GDP[Golgi] + KLMA 20657 OG M1 M8 GNG G2[Golgi] in the Golgi. KLMA 20657 OG M1 M8 GLNG Golgi N linked glycosylation II sec MPOLI complex, no gene assigned.
- 7.8 GDP-alpha-D-mannose[Golgi] + KLMA 20657 OG M1 M8 GNG G2[Golgi] => 7.8 GDP[Golgi] + KLMA 20657 OG M1 M8 GNG G3[Golgi] in the Golgi. KLMA 20657 OG M1 M8 GLNG Golgi N linked glycosylation III sec MPoLII complex, no gene assigned.
- GDP-alpha-D-mannose[Golgi] + KLMA 20657 OG M1 M8 GNG G3[Golgi] => GDP[Golgi] + KLMA 20657 OG M1 M8 GNG G4[Golgi] in the Golgi. KLMA 20657 OG M1 M8 GLNG Golgi N linked glycosylation II sec Mnn1p Mnn2p Mnn5p complex, no gene assigned.
- 3 GDP-alpha-D-mannose[Golgi] + KLMA 20657 OG M1 M8 GNG G4[Golgi] => 3 GDP[Golgi] + KLMA 20657 OG M1 M8 GNG G4 GOG G1[Golgi] in the Golgi. KLMA 20657 OG M1 M8 GNG G4 GLOG Golgi O linked manosylation I sec Kre2p ktr1p ktr3p complex, no gene assigned.
- 2 GDP-alpha-D-mannose[Golgi] + KLMA 20657 OG M1 M8 GNG G4 GOG G1[Golgi] => 2 GDP[Golgi] + KLMA 20657 OG M1 M8 GNG G4 GOG G2[Golgi] in the Golgi. KLMA 20657 OG M1 M8 GNG G4 GLOG Golgi O linked manosylation II sec Mnn1p complex, no gene assigned.
- KLMA 20657 OG M1 M8 GNG G4 GOG G2[Golgi] => KLMA 20657 OG M1 M8 GNG G4 GOG G2 mature[Golgi] in the Golgi. KLMA_20657_OG_M1_M8_GNG_G4_GOG_G2 Mature, no gene assigned.
- KLMA 20673 peptide => KLMA 20673 folding in the nucleus. KLMA_20673 folding into n, no gene assigned.
- KLMA 20673 folding => KLMA 20673 misfolding in the nucleus. KLMA_20673 Misfolding, no gene assigned.
- KLMA 20673 misfolding => KLMA 20673 subunit in the nucleus. KLMA_20673 Misfolding, no gene assigned.
- KLMA_20681_peptide => KLMA_20681_folding in the vacuolar membrane. KLMA_20681 folding into vm, no gene assigned.
- KLMA_20681_folding => KLMA_20681_misfolding in the vacuolar membrane. KLMA_20681 Misfolding, no gene assigned.
- KLMA_20681_misfolding => KLMA_20681_subunit in the vacuolar membrane. KLMA_20681 Misfolding, no gene assigned.
- KLMA_20687_OG_M1_M9_misf => KLMA_20687_OG_M1_M9_misf_G1 in the endoplasmic reticulum. KLMA 20687 OG M1 M9 ERAD2B, no gene assigned.
- KLMA_20687_OG_M1_M9_misf_G3 => KLMA_20687_OG_M1_M9_misf_G4 in the endoplasmic reticulum. KLMA 20687 OG M1 M9 GPImisfoldII, no gene assigned.
- KLMA_20687_OG_M1_M9_misf_G4 => KLMA_20687_OG_M1_M9_misf_G5 in the endoplasmic reticulum. KLMA 20687 OG M1 M9 sec Cue1p Ubc6p Ubc7p Hrd1p Hrd3p Der1p complex, no gene assigned.
- KLMA_20687_OG_M1_M9_misf_G4 => KLMA_20687_OG_M1_M9_misf_G5 in the endoplasmic reticulum. KLMA 20687 OG M1 M9 ERADM2 sec Cue1p Ubc6p Ubc7p Doa10p complex, no gene assigned.
- KLMA 20687 misfolding => KLMA 20687 subunit in the cytoplasm. KLMA_20687_degradation_misfolding_c, no gene assigned.
- 495 ATP + 495 H2O + KLMA 20687 subunit => 495 H+ + 495 ADP + 495 phosphate + 16 L-glycine + 21 L-serine + 11 L-glutamate + 10 L-glutamine + 12 L-aspartate + 24 L-alanine + 19 L-asparagine + 12 L-arginine + 21 L-threonine + 7 L-cysteine + 8 L-tryptophan + 7 L-methionine + 59 L-leucine + 19 L-valine + 34 L-isoleucine + 19 L-lysine + 14 L-proline + 8 L-histidine + 37 L-phenylalanine + 24 L-tyrosine in the cytoplasm. r_KLMA_20687_subunit_degradation, no gene assigned.
- KLMA_20687_OG_M1_M9_misf => KLMA_20687_OG_M1_M9_misf2 in the endoplasmic reticulum. KLMA 20687 OG M1 M9 cycle accumulation, no gene assigned.
- 2 GDP-alpha-D-mannose[Golgi] + KLMA 20687 OG M1 M8[Golgi] => 2 GDP[Golgi] + KLMA 20687 OG M1 M8 GNG G1[Golgi] in the Golgi. KLMA 20687 OG M1 M8 GLNG Golgi N linked glycosylation I sec Och1p complex, no gene assigned.
- 2 GDP-alpha-D-mannose[Golgi] + KLMA 20687 OG M1 M8 GNG G1[Golgi] => 2 GDP[Golgi] + KLMA 20687 OG M1 M8 GNG G2[Golgi] in the Golgi. KLMA 20687 OG M1 M8 GLNG Golgi N linked glycosylation II sec MPOLI complex, no gene assigned.
- 15.6 GDP-alpha-D-mannose[Golgi] + KLMA 20687 OG M1 M8 GNG G2[Golgi] => 15.6 GDP[Golgi] + KLMA 20687 OG M1 M8 GNG G3[Golgi] in the Golgi. KLMA 20687 OG M1 M8 GLNG Golgi N linked glycosylation III sec MPoLII complex, no gene assigned.
- 2 GDP-alpha-D-mannose[Golgi] + KLMA 20687 OG M1 M8 GNG G3[Golgi] => 2 GDP[Golgi] + KLMA 20687 OG M1 M8 GNG G4[Golgi] in the Golgi. KLMA 20687 OG M1 M8 GLNG Golgi N linked glycosylation II sec Mnn1p Mnn2p Mnn5p complex, no gene assigned.
- 3 GDP-alpha-D-mannose[Golgi] + KLMA 20687 OG M1 M8 GNG G4[Golgi] => 3 GDP[Golgi] + KLMA 20687 OG M1 M8 GNG G4 GOG G1[Golgi] in the Golgi. KLMA 20687 OG M1 M8 GNG G4 GLOG Golgi O linked manosylation I sec Kre2p ktr1p ktr3p complex, no gene assigned.
- 2 GDP-alpha-D-mannose[Golgi] + KLMA 20687 OG M1 M8 GNG G4 GOG G1[Golgi] => 2 GDP[Golgi] + KLMA 20687 OG M1 M8 GNG G4 GOG G2[Golgi] in the Golgi. KLMA 20687 OG M1 M8 GNG G4 GLOG Golgi O linked manosylation II sec Mnn1p complex, no gene assigned.
- KLMA 20687 OG M1 M8 GNG G4 GOG G2[Golgi] => KLMA 20687 OG M1 M8 GNG G4 GOG G2 mature[Golgi] in the Golgi. KLMA_20687_OG_M1_M8_GNG_G4_GOG_G2 Mature, no gene assigned.
- KLMA_20690_GPI_G6_OG_M1_M9_misf => KLMA_20690_GPI_G6_OG_M1_M9_misf_G1 in the endoplasmic reticulum. KLMA 20690 GPI G6 OG M1 M9 ERAD2B, no gene assigned.
- KLMA_20690_GPI_G6_OG_M1_M9_misf_G4 => KLMA_20690_GPI_G6_OG_M1_M9_misf_G5 in the endoplasmic reticulum. KLMA_20690_GPI_G6_OG_M1_M9_Survaliancecplx formation of misfoled protein_Yos9p_Hrd3p_Hrd1p_Usa1p_Der1p, no gene assigned.
- KLMA 20690 misfolding => KLMA 20690 subunit in the cytoplasm. KLMA_20690_degradation_misfolding_c, no gene assigned.
- 769 ATP + 769 H2O + KLMA 20690 subunit => 769 H+ + 769 ADP + 769 phosphate + 43 L-glycine + 59 L-serine + 16 L-glutamate + 16 L-glutamine + 29 L-aspartate + 48 L-alanine + 39 L-asparagine + 14 L-arginine + 35 L-threonine + 8 L-cysteine + 5 L-tryptophan + 8 L-methionine + 77 L-leucine + 55 L-valine + 37 L-isoleucine + 19 L-lysine + 30 L-proline + 10 L-histidine + 26 L-phenylalanine + 19 L-tyrosine in the cytoplasm. r_KLMA_20690_subunit_degradation, no gene assigned.
- KLMA_20690_GPI_G6_OG_M1_M9_misf => KLMA_20690_GPI_G6_OG_M1_M9_misf2 in the endoplasmic reticulum. KLMA 20690 GPI G6 OG M1 M9 cycle accumulation, no gene assigned.
- 7 GDP-alpha-D-mannose[Golgi] + KLMA 20690 GPI G6 OG M1 M8[Golgi] => 7 GDP[Golgi] + KLMA 20690 GPI G6 OG M1 M8 GNG G1[Golgi] in the Golgi. KLMA 20690 GPI G6 OG M1 M8 GLNG Golgi N linked glycosylation I sec Och1p complex, no gene assigned.
- 7 GDP-alpha-D-mannose[Golgi] + KLMA 20690 GPI G6 OG M1 M8 GNG G1[Golgi] => 7 GDP[Golgi] + KLMA 20690 GPI G6 OG M1 M8 GNG G2[Golgi] in the Golgi. KLMA 20690 GPI G6 OG M1 M8 GLNG Golgi N linked glycosylation II sec MPOLI complex, no gene assigned.
- 54.6 GDP-alpha-D-mannose[Golgi] + KLMA 20690 GPI G6 OG M1 M8 GNG G2[Golgi] => 54.6 GDP[Golgi] + KLMA 20690 GPI G6 OG M1 M8 GNG G3[Golgi] in the Golgi. KLMA 20690 GPI G6 OG M1 M8 GLNG Golgi N linked glycosylation III sec MPoLII complex, no gene assigned.
- 7 GDP-alpha-D-mannose[Golgi] + KLMA 20690 GPI G6 OG M1 M8 GNG G3[Golgi] => 7 GDP[Golgi] + KLMA 20690 GPI G6 OG M1 M8 GNG G4[Golgi] in the Golgi. KLMA 20690 GPI G6 OG M1 M8 GLNG Golgi N linked glycosylation II sec Mnn1p Mnn2p Mnn5p complex, no gene assigned.
- 6 GDP-alpha-D-mannose[Golgi] + KLMA 20690 GPI G6 OG M1 M8 GNG G4[Golgi] => 6 GDP[Golgi] + KLMA 20690 GPI G6 OG M1 M8 GNG G4 GOG G1[Golgi] in the Golgi. KLMA 20690 GPI G6 OG M1 M8 GNG G4 GLOG Golgi O linked manosylation I sec Kre2p ktr1p ktr3p complex, no gene assigned.
- 4 GDP-alpha-D-mannose[Golgi] + KLMA 20690 GPI G6 OG M1 M8 GNG G4 GOG G1[Golgi] => 4 GDP[Golgi] + KLMA 20690 GPI G6 OG M1 M8 GNG G4 GOG G2[Golgi] in the Golgi. KLMA 20690 GPI G6 OG M1 M8 GNG G4 GLOG Golgi O linked manosylation II sec Mnn1p complex, no gene assigned.
- KLMA 20690 GPI G6 OG M1 M8 GNG G4 GOG G2[Golgi] => KLMA 20690 GPI G6 OG M1 M8 GNG G4 GOG G2 mature[Golgi] in the Golgi. KLMA_20690_GPI_G6_OG_M1_M8_GNG_G4_GOG_G2 Mature, no gene assigned.
- KLMA_20691_M9_misf => KLMA_20691_M9_misf_G1 in the endoplasmic reticulum. KLMA 20691 M9 ERAD2B, no gene assigned.
- KLMA_20691_M9_misf_G3 => KLMA_20691_M9_misf_G4 in the endoplasmic reticulum. KLMA 20691 M9 GPImisfoldII, no gene assigned.
- KLMA_20691_M9_misf_G4 => KLMA_20691_M9_misf_G5 in the endoplasmic reticulum. KLMA 20691 M9 sec Cue1p Ubc6p Ubc7p Hrd1p Hrd3p Der1p complex, no gene assigned.
- KLMA_20691_M9_misf_G4 => KLMA_20691_M9_misf_G5 in the endoplasmic reticulum. KLMA 20691 M9 ERADM2 sec Cue1p Ubc6p Ubc7p Doa10p complex, no gene assigned.
- KLMA 20691 misfolding => KLMA 20691 subunit in the cytoplasm. KLMA_20691_degradation_misfolding_c, no gene assigned.
- 855 ATP + 855 H2O + KLMA 20691 subunit => 855 H+ + 855 ADP + 855 phosphate + 46 L-glycine + 33 L-serine + 63 L-glutamate + 23 L-glutamine + 50 L-aspartate + 64 L-alanine + 35 L-asparagine + 22 L-arginine + 43 L-threonine + L-cysteine + L-tryptophan + 12 L-methionine + 48 L-leucine + 55 L-valine + 43 L-isoleucine + 55 L-lysine + 17 L-proline + 8 L-histidine + 25 L-phenylalanine + 15 L-tyrosine in the cytoplasm. r_KLMA_20691_subunit_degradation, no gene assigned.
- KLMA_20691_M9_misf => KLMA_20691_M9_misf2 in the endoplasmic reticulum. KLMA 20691 M9 cycle accumulation, no gene assigned.
- 2 GDP-alpha-D-mannose[Golgi] + KLMA 20691 M8[Golgi] => 2 GDP[Golgi] + KLMA 20691 M8 GNG G1[Golgi] in the Golgi. KLMA 20691 M8 GLNG Golgi N linked glycosylation I sec Och1p complex, no gene assigned.
- 2 GDP-alpha-D-mannose[Golgi] + KLMA 20691 M8 GNG G1[Golgi] => 2 GDP[Golgi] + KLMA 20691 M8 GNG G2[Golgi] in the Golgi. KLMA 20691 M8 GLNG Golgi N linked glycosylation II sec MPOLI complex, no gene assigned.
- 15.6 GDP-alpha-D-mannose[Golgi] + KLMA 20691 M8 GNG G2[Golgi] => 15.6 GDP[Golgi] + KLMA 20691 M8 GNG G3[Golgi] in the Golgi. KLMA 20691 M8 GLNG Golgi N linked glycosylation III sec MPoLII complex, no gene assigned.
- 2 GDP-alpha-D-mannose[Golgi] + KLMA 20691 M8 GNG G3[Golgi] => 2 GDP[Golgi] + KLMA 20691 M8 GNG G4[Golgi] in the Golgi. KLMA 20691 M8 GLNG Golgi N linked glycosylation II sec Mnn1p Mnn2p Mnn5p complex, no gene assigned.
- KLMA 20691 M8 GNG G4[Golgi] => KLMA 20691 M8 GNG G4 mature[Golgi] in the Golgi. KLMA_20691_M8_GNG_G4 Mature, no gene assigned.
- KLMA_20691_mature => KLMA_20691_folding in the endoplasmic reticulum. KLMA_20691_M8_GNG_G4_mature_GLER3_final demand, no gene assigned.
- KLMA_20691_folding + KLMA_60191_folding + KLMA_20353_folding => sec_BIP_NEFS_complex in the endoplasmic reticulum. sec_BIP_NEFS_complex_formation, no gene assigned.
- KLMA_20691_folding => sec_Kar2p_complex in the endoplasmic reticulum. sec_Kar2p_complex_formation, no gene assigned.
- KLMA_20691_folding => sec_acc_Kar2p_complex in the endoplasmic reticulum. sec_acc_Kar2p_complex_formation, no gene assigned.
- KLMA_20722_misf => KLMA_20722_misf_G1 in the endoplasmic reticulum. KLMA_20722_ERAD2B, no gene assigned.
- KLMA_20722_misf_G1 => KLMA_20722_misf_G2 in the endoplasmic reticulum. KLMA_20722_ER no real function3, no gene assigned.
- KLMA_20722_misf_G2 => KLMA_20722_misf_G3 in the endoplasmic reticulum. KLMA_20722_ER no real function4, no gene assigned.
- KLMA_20722_misf_G3 => KLMA_20722_misf_G4 in the endoplasmic reticulum. KLMA 20722 GPImisfoldII, no gene assigned.
- KLMA_20722_misf_G4 => KLMA_20722_misf_G5 in the endoplasmic reticulum. KLMA 20722 sec Cue1p Ubc6p Ubc7p Hrd1p Hrd3p Der1p complex, no gene assigned.
- KLMA_20722_misf_G4 => KLMA_20722_misf_G5 in the endoplasmic reticulum. KLMA_20722_ERADM2_sec_Cue1p_Ubc6p_Ubc7p_Doa10p_complex, no gene assigned.
- KLMA 20722 misf G6 => KLMA 20722 misfolding in the cytoplasm. KLMA 20722 ERAD sec Dsk2p Rad23p Uba1p complex, no gene assigned.
- KLMA 20722 misfolding => KLMA 20722 subunit in the cytoplasm. KLMA_20722_degradation_misfolding_c, no gene assigned.
- 573 ATP + 573 H2O + KLMA 20722 subunit => 573 H+ + 573 ADP + 573 phosphate + 16 L-glycine + 24 L-serine + 39 L-glutamate + 16 L-glutamine + 25 L-aspartate + 28 L-alanine + 15 L-asparagine + 15 L-arginine + 20 L-threonine + 6 L-cysteine + 3 L-tryptophan + 11 L-methionine + 54 L-leucine + 28 L-valine + 31 L-isoleucine + 39 L-lysine + 15 L-proline + 13 L-histidine + 24 L-phenylalanine + 20 L-tyrosine in the cytoplasm. r_KLMA_20722_subunit_degradation, no gene assigned.
- KLMA_20722_misf => KLMA_20722_misf2 in the endoplasmic reticulum. KLMA_20722_cycle_accumulation, no gene assigned.
- KLMA_20722[Golgi] => KLMA 20722 mature[Golgi] in the Golgi. KLMA_20722 Mature, no gene assigned.
- KLMA_20722_mature => KLMA_20722_folding in the endoplasmic reticulum. KLMA_20722_mature_GLER3_final demand, no gene assigned.
- KLMA_20731_OG_M1_misf => KLMA_20731_OG_M1_misf_G1 in the endoplasmic reticulum. KLMA 20731 OG M1 ERAD2B, no gene assigned.
- KLMA_20731_OG_M1_misf_G1 => KLMA_20731_OG_M1_misf_G2 in the endoplasmic reticulum. KLMA_20731_OG_M1_ER no real function3, no gene assigned.
- KLMA_20731_OG_M1_misf_G2 => KLMA_20731_OG_M1_misf_G3 in the endoplasmic reticulum. KLMA_20731_OG_M1_ER no real function4, no gene assigned.
- KLMA_20731_OG_M1_misf_G3 => KLMA_20731_OG_M1_misf_G4 in the endoplasmic reticulum. KLMA 20731 OG M1 GPImisfoldII, no gene assigned.
- KLMA_20731_OG_M1_misf_G4 => KLMA_20731_OG_M1_misf_G5 in the endoplasmic reticulum. KLMA_20731_OG_M1_Survaliancecplx formation of misfoled protein_Yos9p_Hrd3p_Hrd1p_Usa1p_Der1p, no gene assigned.
- KLMA 20731 misfolding => KLMA 20731 subunit in the cytoplasm. KLMA_20731_degradation_misfolding_c, no gene assigned.
- 227 ATP + 227 H2O + KLMA 20731 subunit => 227 H+ + 227 ADP + 227 phosphate + 20 L-glycine + 11 L-serine + 7 L-glutamate + 6 L-glutamine + 8 L-aspartate + 20 L-alanine + 9 L-asparagine + 5 L-arginine + 9 L-threonine + 5 L-cysteine + 9 L-methionine + 12 L-leucine + 10 L-valine + 7 L-isoleucine + 11 L-lysine + 10 L-proline + L-histidine + 9 L-phenylalanine + 7 L-tyrosine in the cytoplasm. r_KLMA_20731_subunit_degradation, no gene assigned.
- KLMA_20731_OG_M1_misf => KLMA_20731_OG_M1_misf2 in the endoplasmic reticulum. KLMA 20731 OG M1 cycle accumulation, no gene assigned.
- 3 GDP-alpha-D-mannose[Golgi] + KLMA 20731 OG M1[Golgi] => 3 GDP[Golgi] + KLMA 20731 OG M1 GOG G1[Golgi] in the Golgi. KLMA 20731 OG M1 GLOG Golgi O linked manosylation I sec Kre2p ktr1p ktr3p complex, no gene assigned.
- 2 GDP-alpha-D-mannose[Golgi] + KLMA 20731 OG M1 GOG G1[Golgi] => 2 GDP[Golgi] + KLMA 20731 OG M1 GOG G2[Golgi] in the Golgi. KLMA 20731 OG M1 GLOG Golgi O linked manosylation II sec Mnn1p complex, no gene assigned.
- KLMA 20731 OG M1 GOG G2[Golgi] => KLMA 20731 OG M1 GOG G2 mature[Golgi] in the Golgi. KLMA_20731_OG_M1_GOG_G2 Mature, no gene assigned.
- KLMA_20751_M9_misf => KLMA_20751_M9_misf_G1 in the endoplasmic reticulum. KLMA 20751 M9 ERAD2B, no gene assigned.
- KLMA_20751_M9_misf_G3 => KLMA_20751_M9_misf_G4 in the endoplasmic reticulum. KLMA 20751 M9 GPImisfoldII, no gene assigned.
- KLMA_20751_M9_misf_G4 => KLMA_20751_M9_misf_G5 in the endoplasmic reticulum. KLMA_20751_M9_Survaliancecplx formation of misfoled protein_Yos9p_Hrd3p_Hrd1p_Usa1p_Der1p, no gene assigned.
- KLMA 20751 misfolding => KLMA 20751 subunit in the cytoplasm. KLMA_20751_degradation_misfolding_c, no gene assigned.
- 672 ATP + 672 H2O + KLMA 20751 subunit => 672 H+ + 672 ADP + 672 phosphate + 33 L-glycine + 40 L-serine + 32 L-glutamate + 22 L-glutamine + 25 L-aspartate + 17 L-alanine + 35 L-asparagine + 25 L-arginine + 29 L-threonine + 7 L-cysteine + 8 L-tryptophan + 14 L-methionine + 46 L-leucine + 38 L-valine + 21 L-isoleucine + 33 L-lysine + 29 L-proline + 18 L-histidine + 28 L-phenylalanine + 18 L-tyrosine in the cytoplasm. r_KLMA_20751_subunit_degradation, no gene assigned.
- KLMA_20751_M9_misf => KLMA_20751_M9_misf2 in the endoplasmic reticulum. KLMA 20751 M9 cycle accumulation, no gene assigned.
- 6 GDP-alpha-D-mannose[Golgi] + KLMA 20751 M8[Golgi] => 6 GDP[Golgi] + KLMA 20751 M8 GNG G1[Golgi] in the Golgi. KLMA 20751 M8 GLNG Golgi N linked glycosylation I sec Och1p complex, no gene assigned.
- 6 GDP-alpha-D-mannose[Golgi] + KLMA 20751 M8 GNG G1[Golgi] => 6 GDP[Golgi] + KLMA 20751 M8 GNG G2[Golgi] in the Golgi. KLMA 20751 M8 GLNG Golgi N linked glycosylation II sec MPOLI complex, no gene assigned.
- 46.8 GDP-alpha-D-mannose[Golgi] + KLMA 20751 M8 GNG G2[Golgi] => 46.8 GDP[Golgi] + KLMA 20751 M8 GNG G3[Golgi] in the Golgi. KLMA 20751 M8 GLNG Golgi N linked glycosylation III sec MPoLII complex, no gene assigned.
- 6 GDP-alpha-D-mannose[Golgi] + KLMA 20751 M8 GNG G3[Golgi] => 6 GDP[Golgi] + KLMA 20751 M8 GNG G4[Golgi] in the Golgi. KLMA 20751 M8 GLNG Golgi N linked glycosylation II sec Mnn1p Mnn2p Mnn5p complex, no gene assigned.
- KLMA 20751 M8 GNG G4[Golgi] => KLMA 20751 M8 GNG G4 mature[Golgi] in the Golgi. KLMA_20751_M8_GNG_G4 Mature, no gene assigned.
- KLMA_20766_M9_misf => KLMA_20766_M9_misf_G1 in the endoplasmic reticulum. KLMA 20766 M9 ERAD2B, no gene assigned.
- KLMA_20766_M9_misf_G3 => KLMA_20766_M9_misf_G4 in the endoplasmic reticulum. KLMA 20766 M9 GPImisfoldII, no gene assigned.
- KLMA_20766_M9_misf_G4 => KLMA_20766_M9_misf_G5 in the endoplasmic reticulum. KLMA_20766_M9_Survaliancecplx formation of misfoled protein_Yos9p_Hrd3p_Hrd1p_Usa1p_Der1p, no gene assigned.
- KLMA 20766 misfolding => KLMA 20766 subunit in the cytoplasm. KLMA_20766_degradation_misfolding_c, no gene assigned.
- 613 ATP + 613 H2O + KLMA 20766 subunit => 613 H+ + 613 ADP + 613 phosphate + 51 L-glycine + 29 L-serine + 16 L-glutamate + 7 L-glutamine + 17 L-aspartate + 49 L-alanine + 15 L-asparagine + 13 L-arginine + 32 L-threonine + 12 L-cysteine + 19 L-tryptophan + 14 L-methionine + 47 L-leucine + 32 L-valine + 34 L-isoleucine + 16 L-lysine + 22 L-proline + 11 L-histidine + 23 L-phenylalanine + 14 L-tyrosine in the cytoplasm. r_KLMA_20766_subunit_degradation, no gene assigned.
- KLMA_20766_M9_misf => KLMA_20766_M9_misf2 in the endoplasmic reticulum. KLMA 20766 M9 cycle accumulation, no gene assigned.
- 3 GDP-alpha-D-mannose[Golgi] + KLMA 20766 M8[Golgi] => 3 GDP[Golgi] + KLMA 20766 M8 GNG G1[Golgi] in the Golgi. KLMA 20766 M8 GLNG Golgi N linked glycosylation I sec Och1p complex, no gene assigned.
- 3 GDP-alpha-D-mannose[Golgi] + KLMA 20766 M8 GNG G1[Golgi] => 3 GDP[Golgi] + KLMA 20766 M8 GNG G2[Golgi] in the Golgi. KLMA 20766 M8 GLNG Golgi N linked glycosylation II sec MPOLI complex, no gene assigned.
- 23.4 GDP-alpha-D-mannose[Golgi] + KLMA 20766 M8 GNG G2[Golgi] => 23.4 GDP[Golgi] + KLMA 20766 M8 GNG G3[Golgi] in the Golgi. KLMA 20766 M8 GLNG Golgi N linked glycosylation III sec MPoLII complex, no gene assigned.
- 3 GDP-alpha-D-mannose[Golgi] + KLMA 20766 M8 GNG G3[Golgi] => 3 GDP[Golgi] + KLMA 20766 M8 GNG G4[Golgi] in the Golgi. KLMA 20766 M8 GLNG Golgi N linked glycosylation II sec Mnn1p Mnn2p Mnn5p complex, no gene assigned.
- KLMA 20766 M8 GNG G4[Golgi] => KLMA 20766 M8 GNG G4 mature[Golgi] in the Golgi. KLMA_20766_M8_GNG_G4 Mature, no gene assigned.
- KLMA 20774 peptide => KLMA 20774 folding in the peroxisome. KLMA_20774 folding into p, no gene assigned.
- KLMA 20774 folding => KLMA 20774 misfolding in the peroxisome. KLMA_20774 Misfolding, no gene assigned.
- KLMA 20774 misfolding => KLMA 20774 subunit in the peroxisome. KLMA_20774 Misfolding, no gene assigned.
- KLMA_20779_OG_M1_M9_misf => KLMA_20779_OG_M1_M9_misf_G1 in the endoplasmic reticulum. KLMA 20779 OG M1 M9 ERAD2B, no gene assigned.
- KLMA_20779_OG_M1_M9_misf_G3 => KLMA_20779_OG_M1_M9_misf_G4 in the endoplasmic reticulum. KLMA 20779 OG M1 M9 GPImisfoldII, no gene assigned.
- KLMA_20779_OG_M1_M9_misf_G4 => KLMA_20779_OG_M1_M9_misf_G5 in the endoplasmic reticulum. KLMA_20779_OG_M1_M9_Survaliancecplx formation of misfoled protein_Yos9p_Hrd3p_Hrd1p_Usa1p_Der1p, no gene assigned.
- KLMA 20779 misfolding => KLMA 20779 subunit in the cytoplasm. KLMA_20779_degradation_misfolding_c, no gene assigned.
- 266 ATP + 266 H2O + KLMA 20779 subunit => 266 H+ + 266 ADP + 266 phosphate + 9 L-glycine + 16 L-serine + 13 L-glutamate + 11 L-glutamine + 14 L-aspartate + 9 L-alanine + 7 L-asparagine + 11 L-arginine + 14 L-threonine + 2 L-cysteine + 3 L-tryptophan + 4 L-methionine + 25 L-leucine + 10 L-valine + 9 L-isoleucine + 16 L-lysine + 14 L-proline + 4 L-histidine + 9 L-phenylalanine + 6 L-tyrosine in the cytoplasm. r_KLMA_20779_subunit_degradation, no gene assigned.
- KLMA_20779_OG_M1_M9_misf => KLMA_20779_OG_M1_M9_misf2 in the endoplasmic reticulum. KLMA 20779 OG M1 M9 cycle accumulation, no gene assigned.
- 2 GDP-alpha-D-mannose[Golgi] + KLMA 20779 OG M1 M8[Golgi] => 2 GDP[Golgi] + KLMA 20779 OG M1 M8 GNG G1[Golgi] in the Golgi. KLMA 20779 OG M1 M8 GLNG Golgi N linked glycosylation I sec Och1p complex, no gene assigned.
- 2 GDP-alpha-D-mannose[Golgi] + KLMA 20779 OG M1 M8 GNG G1[Golgi] => 2 GDP[Golgi] + KLMA 20779 OG M1 M8 GNG G2[Golgi] in the Golgi. KLMA 20779 OG M1 M8 GLNG Golgi N linked glycosylation II sec MPOLI complex, no gene assigned.
- 15.6 GDP-alpha-D-mannose[Golgi] + KLMA 20779 OG M1 M8 GNG G2[Golgi] => 15.6 GDP[Golgi] + KLMA 20779 OG M1 M8 GNG G3[Golgi] in the Golgi. KLMA 20779 OG M1 M8 GLNG Golgi N linked glycosylation III sec MPoLII complex, no gene assigned.
- 2 GDP-alpha-D-mannose[Golgi] + KLMA 20779 OG M1 M8 GNG G3[Golgi] => 2 GDP[Golgi] + KLMA 20779 OG M1 M8 GNG G4[Golgi] in the Golgi. KLMA 20779 OG M1 M8 GLNG Golgi N linked glycosylation II sec Mnn1p Mnn2p Mnn5p complex, no gene assigned.
- 6 GDP-alpha-D-mannose[Golgi] + KLMA 20779 OG M1 M8 GNG G4[Golgi] => 6 GDP[Golgi] + KLMA 20779 OG M1 M8 GNG G4 GOG G1[Golgi] in the Golgi. KLMA 20779 OG M1 M8 GNG G4 GLOG Golgi O linked manosylation I sec Kre2p ktr1p ktr3p complex, no gene assigned.
- 4 GDP-alpha-D-mannose[Golgi] + KLMA 20779 OG M1 M8 GNG G4 GOG G1[Golgi] => 4 GDP[Golgi] + KLMA 20779 OG M1 M8 GNG G4 GOG G2[Golgi] in the Golgi. KLMA 20779 OG M1 M8 GNG G4 GLOG Golgi O linked manosylation II sec Mnn1p complex, no gene assigned.